Reactions with no subsystem in an organism or community that the file does not name (part 5 of 6)
Subsystem of iMK_draft04 (jdtibochab/sensitivityAnalysis), a genome-scale metabolic model of an organism or community that the file does not name. It holds 582 reactions and 54 genes.

395. Acyl-CoA: diacylglycerol acyltransferase (16:1(9Z)/14:0/18:2(9Z,12Z))
   1,2-Diacyl-sn-glycerol(16:1(9Z)/14:0) + Linoleic coenzyme A => CoA + Triacylglycerol (16:1(9Z)/14:0/18:2(9Z,12Z))  (cytosol)
   Genes: CylT000991-RA or CylT001422-RA or CylT010507-RA or CylT024966-RA
   Note: Reaction included by getModelFromHomology

396. Acyl-CoA: diacylglycerol acyltransferase (16:0/16:0/18:2(9Z,12Z))
   1,2-Diacyl-sn-glycerol (dihexadecanoyl, n-C16:0) + Linoleic coenzyme A => CoA + Triacylglycerol (16:0/16:0/18:2(9Z,12Z))  (cytosol)
   Genes: CylT000991-RA or CylT001422-RA or CylT010507-RA or CylT024966-RA
   Note: Reaction included by getModelFromHomology

397. Acyl-CoA: diacylglycerol acyltransferase (18:2(9Z,12Z)/20:5(5Z,8Z,11Z,14Z,17Z)/20:4(5Z,8Z,11Z,14Z))
   1,2-Diacyl-sn-glycerol(18:2(9Z,12Z)/20:5(5Z,8Z,11Z,14Z,17Z)) + C20:4-CoA => CoA + Triacylglycerol (18:2(9Z,12Z)/20:5(5Z,8Z,11Z,14Z,17Z)/20:4(5Z,8Z,11Z,14Z))  (cytosol)
   Genes: CylT000991-RA or CylT001422-RA or CylT010507-RA or CylT024966-RA
   Note: Reaction included by getModelFromHomology

398. Acyl-CoA: diacylglycerol acyltransferase (18:2(9Z,12Z)/20:5(5Z,8Z,11Z,14Z,17Z)/18:2(9Z,12Z))
   1,2-Diacyl-sn-glycerol(18:2(9Z,12Z)/20:5(5Z,8Z,11Z,14Z,17Z)) + Linoleic coenzyme A => CoA + Triacylglycerol (18:2(9Z,12Z)/20:5(5Z,8Z,11Z,14Z,17Z)/18:2(9Z,12Z))  (cytosol)
   Genes: CylT000991-RA or CylT001422-RA or CylT010507-RA or CylT024966-RA
   Note: Reaction included by getModelFromHomology

399. Acyl-CoA: diacylglycerol acyltransferase (18:2(9Z,12Z)/20:5(5Z,8Z,11Z,14Z,17Z)/18:3(6Z,9Z,12Z))
   1,2-Diacyl-sn-glycerol(18:2(9Z,12Z)/20:5(5Z,8Z,11Z,14Z,17Z)) + Gamma-linolenoyl-CoA => CoA + Triacylglycerol (18:2(9Z,12Z)/20:5(5Z,8Z,11Z,14Z,17Z)/18:3(6Z,9Z,12Z))  (cytosol)
   Genes: CylT000991-RA or CylT001422-RA or CylT010507-RA or CylT024966-RA
   Note: Reaction included by getModelFromHomology

400. Acyl-CoA: diacylglycerol acyltransferase (14:0/14:0/16:1(9Z))
   1,2-Diacyl-sn-glycerol (ditetradecanoyl, n-C14:0) + Hexadecenoyl-CoA (n-C16:1CoA) => CoA + Triacylglycerol (14:0/14:0/16:1(9Z))  (cytosol)
   Genes: CylT000991-RA or CylT001422-RA or CylT010507-RA or CylT024966-RA
   Note: Reaction included by getModelFromHomology

401. Acyl-CoA: diacylglycerol acyltransferase (16:0/14:0/16:0)
   1,2-Diacyl-sn-glycerol(16:0/14:0) + Palmitoyl-CoA (n-C16:0CoA) => CoA + Triacylglycerol (16:0/14:0/16:0)  (cytosol)
   Genes: CylT000991-RA or CylT001422-RA or CylT010507-RA or CylT024966-RA
   Note: Reaction included by getModelFromHomology

402. Acyl-CoA: diacylglycerol acyltransferase (22:6(4Z,7Z,10Z,13Z,16Z,19Z)/20:5(5Z,8Z,11Z,14Z,17Z)/20:4(5Z,8Z,11Z,14Z))
   1,2-Diacyl-sn-glycerol(22:6(4Z,7Z,10Z,13Z,16Z,19Z)/20:5(5Z,8Z,11Z,14Z,17Z)) + C20:4-CoA => CoA + Triacylglycerol (22:6(4Z,7Z,10Z,13Z,16Z,19Z)/20:5(5Z,8Z,11Z,14Z,17Z)/20:4(5Z,8Z,11Z,14Z))  (cytosol)
   Genes: CylT000991-RA or CylT001422-RA or CylT010507-RA or CylT024966-RA
   Note: Reaction included by getModelFromHomology

403. Acyl-CoA: diacylglycerol acyltransferase (22:6(4Z,7Z,10Z,13Z,16Z,19Z)/20:5(5Z,8Z,11Z,14Z,17Z)/22:6(4Z,7Z,10Z,13Z,16Z,19Z))
   1,2-Diacyl-sn-glycerol(22:6(4Z,7Z,10Z,13Z,16Z,19Z)/20:5(5Z,8Z,11Z,14Z,17Z)) + Cervonyl coenzyme A => CoA + Triacylglycerol (22:6(4Z,7Z,10Z,13Z,16Z,19Z)/20:5(5Z,8Z,11Z,14Z,17Z)/22:6(4Z,7Z,10Z,13Z,16Z,19Z))  (cytosol)
   Genes: CylT000991-RA or CylT001422-RA or CylT010507-RA or CylT024966-RA
   Note: Reaction included by getModelFromHomology

404. Acyl-CoA: diacylglycerol acyltransferase (14:0/20:5(5Z,8Z,11Z,14Z,17Z)/18:3(6Z,9Z,12Z))
   1,2-Diacyl-sn-glycerol(14:0/20:5(5Z,8Z,11Z,14Z,17Z)) + Gamma-linolenoyl-CoA => CoA + Triacylglycerol (14:0/20:5(5Z,8Z,11Z,14Z,17Z)/18:3(6Z,9Z,12Z))  (cytosol)
   Genes: CylT000991-RA or CylT001422-RA or CylT010507-RA or CylT024966-RA
   Note: Reaction included by getModelFromHomology

405. Acyl-CoA: diacylglycerol acyltransferase (16:0/16:1(9Z)/18:3(6Z,9Z,12Z))
   1,2-Diacyl-sn-glycerol(16:0/16:1(9Z)) + Gamma-linolenoyl-CoA => CoA + Triacylglycerol (16:0/16:1(9Z)/18:3(6Z,9Z,12Z))  (cytosol)
   Genes: CylT000991-RA or CylT001422-RA or CylT010507-RA or CylT024966-RA
   Note: Reaction included by getModelFromHomology

406. Acyl-CoA: diacylglycerol acyltransferase (18:2(9Z,12Z)/16:0/16:1(9Z))
   1,2-Diacyl-sn-glycerol(18:2(9Z,12Z)/16:0) + Hexadecenoyl-CoA (n-C16:1CoA) => CoA + Triacylglycerol (18:2(9Z,12Z)/16:0/16:1(9Z))  (cytosol)
   Genes: CylT000991-RA or CylT001422-RA or CylT010507-RA or CylT024966-RA
   Note: Reaction included by getModelFromHomology

407. Acyl-CoA: diacylglycerol acyltransferase (14:0/20:5(5Z,8Z,11Z,14Z,17Z)/22:6(4Z,7Z,10Z,13Z,16Z,19Z))
   1,2-Diacyl-sn-glycerol(14:0/20:5(5Z,8Z,11Z,14Z,17Z)) + Cervonyl coenzyme A => CoA + Triacylglycerol (14:0/20:5(5Z,8Z,11Z,14Z,17Z)/22:6(4Z,7Z,10Z,13Z,16Z,19Z))  (cytosol)
   Genes: CylT000991-RA or CylT001422-RA or CylT010507-RA or CylT024966-RA
   Note: Reaction included by getModelFromHomology

408. Acyl-CoA: diacylglycerol acyltransferase (14:0/20:5(5Z,8Z,11Z,14Z,17Z)/18:2(9Z,12Z))
   1,2-Diacyl-sn-glycerol(14:0/20:5(5Z,8Z,11Z,14Z,17Z)) + Linoleic coenzyme A => CoA + Triacylglycerol (14:0/20:5(5Z,8Z,11Z,14Z,17Z)/18:2(9Z,12Z))  (cytosol)
   Genes: CylT000991-RA or CylT001422-RA or CylT010507-RA or CylT024966-RA
   Note: Reaction included by getModelFromHomology

409. Acyl-CoA: diacylglycerol acyltransferase (18:1(9Z)/20:5(5Z,8Z,11Z,14Z,17Z)/22:6(4Z,7Z,10Z,13Z,16Z,19Z))
   1,2-Diacyl-sn-glycerol(18:1(9Z)/20:5(5Z,8Z,11Z,14Z,17Z)) + Cervonyl coenzyme A => CoA + Triacylglycerol (18:1(9Z)/20:5(5Z,8Z,11Z,14Z,17Z)/22:6(4Z,7Z,10Z,13Z,16Z,19Z))  (cytosol)
   Genes: CylT000991-RA or CylT001422-RA or CylT010507-RA or CylT024966-RA
   Note: Reaction included by getModelFromHomology

410. Acyl-CoA: diacylglycerol acyltransferase (16:1(9Z)/16:0/18:2(9Z,12Z))
   1,2-Diacyl-sn-glycerol(16:1(9Z)/16:0) + Linoleic coenzyme A => CoA + Triacylglycerol (16:1(9Z)/16:0/18:2(9Z,12Z))  (cytosol)
   Genes: CylT000991-RA or CylT001422-RA or CylT010507-RA or CylT024966-RA
   Note: Reaction included by getModelFromHomology

411. Acyl-CoA: diacylglycerol acyltransferase (14:0/20:5(5Z,8Z,11Z,14Z,17Z)/20:4(5Z,8Z,11Z,14Z))
   1,2-Diacyl-sn-glycerol(14:0/20:5(5Z,8Z,11Z,14Z,17Z)) + C20:4-CoA => CoA + Triacylglycerol (14:0/20:5(5Z,8Z,11Z,14Z,17Z)/20:4(5Z,8Z,11Z,14Z))  (cytosol)
   Genes: CylT000991-RA or CylT001422-RA or CylT010507-RA or CylT024966-RA
   Note: Reaction included by getModelFromHomology

412. Acyl-CoA: diacylglycerol acyltransferase (14:0/20:5(5Z,8Z,11Z,14Z,17Z)/14:0)
   1,2-Diacyl-sn-glycerol(14:0/20:5(5Z,8Z,11Z,14Z,17Z)) + Tetradecanoyl-CoA (n-C14:0CoA) => CoA + Triacylglycerol (14:0/20:5(5Z,8Z,11Z,14Z,17Z)/14:0)  (cytosol)
   Genes: CylT000991-RA or CylT001422-RA or CylT010507-RA or CylT024966-RA
   Note: Reaction included by getModelFromHomology

413. Acyl-CoA: diacylglycerol acyltransferase (18:1(9Z)/16:0/16:1(9Z))
   1,2-Diacyl-sn-glycerol (1-(9Z)-octadecenoyl,2-hexadecanoyl, 18:1(9Z)/16:0) + Hexadecenoyl-CoA (n-C16:1CoA) => CoA + Triacylglycerol (18:1(9Z)/16:0/16:1(9Z))  (cytosol)
   Genes: CylT000991-RA or CylT001422-RA or CylT010507-RA or CylT024966-RA
   Note: Reaction included by getModelFromHomology

414. Acyl-CoA: diacylglycerol acyltransferase (16:1(9Z)/20:4(5Z,8Z,11Z,14Z)/16:0)
   1,2-Diacyl-sn-glycerol(16:1(9Z)/20:4(5Z,8Z,11Z,14Z)) + Palmitoyl-CoA (n-C16:0CoA) => CoA + Triacylglycerol (16:1(9Z)/20:4(5Z,8Z,11Z,14Z)/16:0)  (cytosol)
   Genes: CylT000991-RA or CylT001422-RA or CylT010507-RA or CylT024966-RA
   Note: Reaction included by getModelFromHomology

415. Acyl-CoA: diacylglycerol acyltransferase (16:1(9Z)/14:0/16:0)
   1,2-Diacyl-sn-glycerol(16:1(9Z)/14:0) + Palmitoyl-CoA (n-C16:0CoA) => CoA + Triacylglycerol (16:1(9Z)/14:0/16:0)  (cytosol)
   Genes: CylT000991-RA or CylT001422-RA or CylT010507-RA or CylT024966-RA
   Note: Reaction included by getModelFromHomology

416. Acyl-CoA: diacylglycerol acyltransferase (16:0/16:0/16:0)
   1,2-Diacyl-sn-glycerol (dihexadecanoyl, n-C16:0) + Palmitoyl-CoA (n-C16:0CoA) => CoA + Triacylglycerol (16:0/16:0/16:0)  (cytosol)
   Genes: CylT000991-RA or CylT001422-RA or CylT010507-RA or CylT024966-RA
   Note: Reaction included by getModelFromHomology

417. Acyl-CoA: diacylglycerol acyltransferase (16:0/20:5(5Z,8Z,11Z,14Z,17Z)/20:4(5Z,8Z,11Z,14Z))
   1,2-Diacyl-sn-glycerol(16:0/20:5(5Z,8Z,11Z,14Z,17Z)) + C20:4-CoA => CoA + Triacylglycerol (16:0/20:5(5Z,8Z,11Z,14Z,17Z)/20:4(5Z,8Z,11Z,14Z))  (cytosol)
   Genes: CylT000991-RA or CylT001422-RA or CylT010507-RA or CylT024966-RA
   Note: Reaction included by getModelFromHomology

418. Acyl-CoA: diacylglycerol acyltransferase (16:0/20:5(5Z,8Z,11Z,14Z,17Z)/18:3(6Z,9Z,12Z))
   1,2-Diacyl-sn-glycerol(16:0/20:5(5Z,8Z,11Z,14Z,17Z)) + Gamma-linolenoyl-CoA => CoA + Triacylglycerol (16:0/20:5(5Z,8Z,11Z,14Z,17Z)/18:3(6Z,9Z,12Z))  (cytosol)
   Genes: CylT000991-RA or CylT001422-RA or CylT010507-RA or CylT024966-RA
   Note: Reaction included by getModelFromHomology

419. Acyl-CoA: diacylglycerol acyltransferase (16:1(9Z)/16:1(9Z)/18:3(6Z,9Z,12Z))
   1,2-Diacyl-sn-glycerol (dihexadec-9-enoyl, n-C16:1) + Gamma-linolenoyl-CoA => CoA + Triacylglycerol (16:1(9Z)/16:1(9Z)/18:3(6Z,9Z,12Z))  (cytosol)
   Genes: CylT000991-RA or CylT001422-RA or CylT010507-RA or CylT024966-RA
   Note: Reaction included by getModelFromHomology

420. Acyl-CoA: diacylglycerol acyltransferase (16:0/20:5(5Z,8Z,11Z,14Z,17Z)/22:6(4Z,7Z,10Z,13Z,16Z,19Z))
   1,2-Diacyl-sn-glycerol(16:0/20:5(5Z,8Z,11Z,14Z,17Z)) + Cervonyl coenzyme A => CoA + Triacylglycerol (16:0/20:5(5Z,8Z,11Z,14Z,17Z)/22:6(4Z,7Z,10Z,13Z,16Z,19Z))  (cytosol)
   Genes: CylT000991-RA or CylT001422-RA or CylT010507-RA or CylT024966-RA
   Note: Reaction included by getModelFromHomology

421. Acyl-CoA: diacylglycerol acyltransferase (16:0/20:5(5Z,8Z,11Z,14Z,17Z)/18:2(9Z,12Z))
   1,2-Diacyl-sn-glycerol(16:0/20:5(5Z,8Z,11Z,14Z,17Z)) + Linoleic coenzyme A => CoA + Triacylglycerol (16:0/20:5(5Z,8Z,11Z,14Z,17Z)/18:2(9Z,12Z))  (cytosol)
   Genes: CylT000991-RA or CylT001422-RA or CylT010507-RA or CylT024966-RA
   Note: Reaction included by getModelFromHomology

422. Acyl-CoA: diacylglycerol acyltransferase (16:1(9Z)/16:1(9Z)/18:2(9Z,12Z))
   1,2-Diacyl-sn-glycerol (dihexadec-9-enoyl, n-C16:1) + Linoleic coenzyme A => CoA + Triacylglycerol (16:1(9Z)/16:1(9Z)/18:2(9Z,12Z))  (cytosol)
   Genes: CylT000991-RA or CylT001422-RA or CylT010507-RA or CylT024966-RA
   Note: Reaction included by getModelFromHomology

423. Acyl-CoA: diacylglycerol acyltransferase (14:0/20:5(5Z,8Z,11Z,14Z,17Z)/16:0)
   1,2-Diacyl-sn-glycerol(14:0/20:5(5Z,8Z,11Z,14Z,17Z)) + Palmitoyl-CoA (n-C16:0CoA) => CoA + Triacylglycerol (14:0/20:5(5Z,8Z,11Z,14Z,17Z)/16:0)  (cytosol)
   Genes: CylT000991-RA or CylT001422-RA or CylT010507-RA or CylT024966-RA
   Note: Reaction included by getModelFromHomology

424. Acyl-CoA: diacylglycerol acyltransferase (18:1(9Z)/16:1(9Z)/16:1(9Z))
   1,2-Diacyl-sn-glycerol (1-(9Z)-octadecenoyl,2-(9Z)-hexadecenoyl, 18:1(9Z)/16:1(9Z)) + Hexadecenoyl-CoA (n-C16:1CoA) => CoA + Triacylglycerol (18:1(9Z)/16:1(9Z)/16:1(9Z))  (cytosol)
   Genes: CylT000991-RA or CylT001422-RA or CylT010507-RA or CylT024966-RA
   Note: Reaction included by getModelFromHomology

425. Acyl-CoA: diacylglycerol acyltransferase (16:1(9Z)/20:4(5Z,8Z,11Z,14Z)/16:1(9Z))
   1,2-Diacyl-sn-glycerol(16:1(9Z)/20:4(5Z,8Z,11Z,14Z)) + Hexadecenoyl-CoA (n-C16:1CoA) => CoA + Triacylglycerol (16:1(9Z)/20:4(5Z,8Z,11Z,14Z)/16:1(9Z))  (cytosol)
   Genes: CylT000991-RA or CylT001422-RA or CylT010507-RA or CylT024966-RA
   Note: Reaction included by getModelFromHomology

426. Acyl-CoA: diacylglycerol acyltransferase (16:0/16:1(9Z)/16:0)
   1,2-Diacyl-sn-glycerol(16:0/16:1(9Z)) + Palmitoyl-CoA (n-C16:0CoA) => CoA + Triacylglycerol (16:0/16:1(9Z)/16:0)  (cytosol)
   Genes: CylT000991-RA or CylT001422-RA or CylT010507-RA or CylT024966-RA
   Note: Reaction included by getModelFromHomology

427. Acyl-CoA: diacylglycerol acyltransferase (16:1(9Z)/14:0/16:1(9Z))
   1,2-Diacyl-sn-glycerol(16:1(9Z)/14:0) + Hexadecenoyl-CoA (n-C16:1CoA) => CoA + Triacylglycerol (16:1(9Z)/14:0/16:1(9Z))  (cytosol)
   Genes: CylT000991-RA or CylT001422-RA or CylT010507-RA or CylT024966-RA
   Note: Reaction included by getModelFromHomology

428. Acyl-CoA: diacylglycerol acyltransferase (16:1(9Z)/20:5(5Z,8Z,11Z,14Z,17Z)/18:3(6Z,9Z,12Z))
   1,2-Diacyl-sn-glycerol(16:1(9Z)/20:5(5Z,8Z,11Z,14Z,17Z)) + Gamma-linolenoyl-CoA => CoA + Triacylglycerol (16:1(9Z)/20:5(5Z,8Z,11Z,14Z,17Z)/18:3(6Z,9Z,12Z))  (cytosol)
   Genes: CylT000991-RA or CylT001422-RA or CylT010507-RA or CylT024966-RA
   Note: Reaction included by getModelFromHomology

429. Acyl-CoA: diacylglycerol acyltransferase (16:1(9Z)/20:5(5Z,8Z,11Z,14Z,17Z)/20:4(5Z,8Z,11Z,14Z))
   1,2-Diacyl-sn-glycerol(16:1(9Z)/20:5(5Z,8Z,11Z,14Z,17Z)) + C20:4-CoA => CoA + Triacylglycerol (16:1(9Z)/20:5(5Z,8Z,11Z,14Z,17Z)/20:4(5Z,8Z,11Z,14Z))  (cytosol)
   Genes: CylT000991-RA or CylT001422-RA or CylT010507-RA or CylT024966-RA
   Note: Reaction included by getModelFromHomology

430. Acyl-CoA: diacylglycerol acyltransferase (16:1(9Z)/20:5(5Z,8Z,11Z,14Z,17Z)/22:6(4Z,7Z,10Z,13Z,16Z,19Z))
   1,2-Diacyl-sn-glycerol(16:1(9Z)/20:5(5Z,8Z,11Z,14Z,17Z)) + Cervonyl coenzyme A => CoA + Triacylglycerol (16:1(9Z)/20:5(5Z,8Z,11Z,14Z,17Z)/22:6(4Z,7Z,10Z,13Z,16Z,19Z))  (cytosol)
   Genes: CylT000991-RA or CylT001422-RA or CylT010507-RA or CylT024966-RA
   Note: Reaction included by getModelFromHomology

431. Acyl-CoA: diacylglycerol acyltransferase (16:1(9Z)/20:5(5Z,8Z,11Z,14Z,17Z)/18:2(9Z,12Z))
   1,2-Diacyl-sn-glycerol(16:1(9Z)/20:5(5Z,8Z,11Z,14Z,17Z)) + Linoleic coenzyme A => CoA + Triacylglycerol (16:1(9Z)/20:5(5Z,8Z,11Z,14Z,17Z)/18:2(9Z,12Z))  (cytosol)
   Genes: CylT000991-RA or CylT001422-RA or CylT010507-RA or CylT024966-RA
   Note: Reaction included by getModelFromHomology

432. Acyl-CoA: diacylglycerol acyltransferase (16:1(9Z)/20:5(5Z,8Z,11Z,14Z,17Z)/18:1(9Z))
   1,2-Diacyl-sn-glycerol(16:1(9Z)/20:5(5Z,8Z,11Z,14Z,17Z)) + Octadecenoyl-CoA (n-C18:1CoA) => CoA + Triacylglycerol (16:1(9Z)/20:5(5Z,8Z,11Z,14Z,17Z)/18:1(9Z))  (cytosol)
   Genes: CylT000991-RA or CylT001422-RA or CylT010507-RA or CylT024966-RA
   Note: Reaction included by getModelFromHomology

433. Acyl-CoA: diacylglycerol acyltransferase (14:0/20:5(5Z,8Z,11Z,14Z,17Z)/16:1(9Z))
   1,2-Diacyl-sn-glycerol(14:0/20:5(5Z,8Z,11Z,14Z,17Z)) + Hexadecenoyl-CoA (n-C16:1CoA) => CoA + Triacylglycerol (14:0/20:5(5Z,8Z,11Z,14Z,17Z)/16:1(9Z))  (cytosol)
   Genes: CylT000991-RA or CylT001422-RA or CylT010507-RA or CylT024966-RA
   Note: Reaction included by getModelFromHomology

434. Acyl-CoA: diacylglycerol acyltransferase (16:0/20:5(5Z,8Z,11Z,14Z,17Z)/16:0)
   1,2-Diacyl-sn-glycerol(16:0/20:5(5Z,8Z,11Z,14Z,17Z)) + Palmitoyl-CoA (n-C16:0CoA) => CoA + Triacylglycerol (16:0/20:5(5Z,8Z,11Z,14Z,17Z)/16:0)  (cytosol)
   Genes: CylT000991-RA or CylT001422-RA or CylT010507-RA or CylT024966-RA
   Note: Reaction included by getModelFromHomology

435. Acyl-CoA: diacylglycerol acyltransferase (16:0/16:1(9Z)/16:1(9Z))
   1,2-Diacyl-sn-glycerol(16:0/16:1(9Z)) + Hexadecenoyl-CoA (n-C16:1CoA) => CoA + Triacylglycerol (16:0/16:1(9Z)/16:1(9Z))  (cytosol)
   Genes: CylT000991-RA or CylT001422-RA or CylT010507-RA or CylT024966-RA
   Note: Reaction included by getModelFromHomology

436. Acyl-CoA: diacylglycerol acyltransferase (20:5(5Z,8Z,11Z,14Z,17Z)/20:5(5Z,8Z,11Z,14Z,17Z)/18:2(9Z,12Z))
   1,2-Diacyl-sn-glycerol(20:5(5Z,8Z,11Z,14Z,17Z)/20:5(5Z,8Z,11Z,14Z,17Z)) + Linoleic coenzyme A => CoA + Triacylglycerol (20:5(5Z,8Z,11Z,14Z,17Z)/20:5(5Z,8Z,11Z,14Z,17Z)/18:2(9Z,12Z))  (cytosol)
   Genes: CylT000991-RA or CylT001422-RA or CylT010507-RA or CylT024966-RA
   Note: Reaction included by getModelFromHomology

437. Acyl-CoA: diacylglycerol acyltransferase (20:5(5Z,8Z,11Z,14Z,17Z)/20:5(5Z,8Z,11Z,14Z,17Z)/18:3(6Z,9Z,12Z))
   1,2-Diacyl-sn-glycerol(20:5(5Z,8Z,11Z,14Z,17Z)/20:5(5Z,8Z,11Z,14Z,17Z)) + Gamma-linolenoyl-CoA => CoA + Triacylglycerol (20:5(5Z,8Z,11Z,14Z,17Z)/20:5(5Z,8Z,11Z,14Z,17Z)/18:3(6Z,9Z,12Z))  (cytosol)
   Genes: CylT000991-RA or CylT001422-RA or CylT010507-RA or CylT024966-RA
   Note: Reaction included by getModelFromHomology

438. Acyl-CoA: diacylglycerol acyltransferase (20:5(5Z,8Z,11Z,14Z,17Z)/20:5(5Z,8Z,11Z,14Z,17Z)/22:6(4Z,7Z,10Z,13Z,16Z,19Z))
   1,2-Diacyl-sn-glycerol(20:5(5Z,8Z,11Z,14Z,17Z)/20:5(5Z,8Z,11Z,14Z,17Z)) + Cervonyl coenzyme A => CoA + Triacylglycerol (20:5(5Z,8Z,11Z,14Z,17Z)/20:5(5Z,8Z,11Z,14Z,17Z)/22:6(4Z,7Z,10Z,13Z,16Z,19Z))  (cytosol)
   Genes: CylT000991-RA or CylT001422-RA or CylT010507-RA or CylT024966-RA
   Note: Reaction included by getModelFromHomology

439. Acyl-CoA: diacylglycerol acyltransferase (14:0/20:5(5Z,8Z,11Z,14Z,17Z)/20:5(5Z,8Z,11Z,14Z,17Z))
   1,2-Diacyl-sn-glycerol(14:0/20:5(5Z,8Z,11Z,14Z,17Z)) + Timnodonyl coenzyme A => CoA + Triacylglycerol (14:0/20:5(5Z,8Z,11Z,14Z,17Z)/20:5(5Z,8Z,11Z,14Z,17Z))  (cytosol)
   Genes: CylT000991-RA or CylT001422-RA or CylT010507-RA or CylT024966-RA
   Note: Reaction included by getModelFromHomology

440. Acyl-CoA: diacylglycerol acyltransferase (18:1(9Z)/20:5(5Z,8Z,11Z,14Z,17Z)/20:5(5Z,8Z,11Z,14Z,17Z))
   1,2-Diacyl-sn-glycerol(18:1(9Z)/20:5(5Z,8Z,11Z,14Z,17Z)) + Timnodonyl coenzyme A => CoA + Triacylglycerol (18:1(9Z)/20:5(5Z,8Z,11Z,14Z,17Z)/20:5(5Z,8Z,11Z,14Z,17Z))  (cytosol)
   Genes: CylT000991-RA or CylT001422-RA or CylT010507-RA or CylT024966-RA
   Note: Reaction included by getModelFromHomology

441. Acyl-CoA: diacylglycerol acyltransferase (16:1(9Z)/20:5(5Z,8Z,11Z,14Z,17Z)/16:0)
   1,2-Diacyl-sn-glycerol(16:1(9Z)/20:5(5Z,8Z,11Z,14Z,17Z)) + Palmitoyl-CoA (n-C16:0CoA) => CoA + Triacylglycerol (16:1(9Z)/20:5(5Z,8Z,11Z,14Z,17Z)/16:0)  (cytosol)
   Genes: CylT000991-RA or CylT001422-RA or CylT010507-RA or CylT024966-RA
   Note: Reaction included by getModelFromHomology

442. Acyl-CoA: diacylglycerol acyltransferase (20:5(5Z,8Z,11Z,14Z,17Z)/20:5(5Z,8Z,11Z,14Z,17Z)/16:0)
   1,2-Diacyl-sn-glycerol(20:5(5Z,8Z,11Z,14Z,17Z)/20:5(5Z,8Z,11Z,14Z,17Z)) + Palmitoyl-CoA (n-C16:0CoA) => CoA + Triacylglycerol (20:5(5Z,8Z,11Z,14Z,17Z)/20:5(5Z,8Z,11Z,14Z,17Z)/16:0)  (cytosol)
   Genes: CylT000991-RA or CylT001422-RA or CylT010507-RA or CylT024966-RA
   Note: Reaction included by getModelFromHomology

443. Acyl-CoA: diacylglycerol acyltransferase (16:0/20:5(5Z,8Z,11Z,14Z,17Z)/20:5(5Z,8Z,11Z,14Z,17Z))
   1,2-Diacyl-sn-glycerol(16:0/20:5(5Z,8Z,11Z,14Z,17Z)) + Timnodonyl coenzyme A => CoA + Triacylglycerol (16:0/20:5(5Z,8Z,11Z,14Z,17Z)/20:5(5Z,8Z,11Z,14Z,17Z))  (cytosol)
   Genes: CylT000991-RA or CylT001422-RA or CylT010507-RA or CylT024966-RA
   Note: Reaction included by getModelFromHomology

444. Acyl-CoA: diacylglycerol acyltransferase (16:1(9Z)/20:5(5Z,8Z,11Z,14Z,17Z)/16:1(9Z))
   1,2-Diacyl-sn-glycerol(16:1(9Z)/20:5(5Z,8Z,11Z,14Z,17Z)) + Hexadecenoyl-CoA (n-C16:1CoA) => CoA + Triacylglycerol (16:1(9Z)/20:5(5Z,8Z,11Z,14Z,17Z)/16:1(9Z))  (cytosol)
   Genes: CylT000991-RA or CylT001422-RA or CylT010507-RA or CylT024966-RA
   Note: Reaction included by getModelFromHomology

445. Acyl-CoA: diacylglycerol acyltransferase (16:1(9Z)/16:1(9Z)/16:1(9Z))
   1,2-Diacyl-sn-glycerol (dihexadec-9-enoyl, n-C16:1) + Hexadecenoyl-CoA (n-C16:1CoA) => CoA + Triacylglycerol (16:1(9Z)/16:1(9Z)/16:1(9Z))  (cytosol)
   Genes: CylT000991-RA or CylT001422-RA or CylT010507-RA or CylT024966-RA
   Note: Reaction included by getModelFromHomology

446. Acyl-CoA: diacylglycerol acyltransferase (16:1(9Z)/20:5(5Z,8Z,11Z,14Z,17Z)/20:5(5Z,8Z,11Z,14Z,17Z))
   1,2-Diacyl-sn-glycerol(16:1(9Z)/20:5(5Z,8Z,11Z,14Z,17Z)) + Timnodonyl coenzyme A => CoA + Triacylglycerol (16:1(9Z)/20:5(5Z,8Z,11Z,14Z,17Z)/20:5(5Z,8Z,11Z,14Z,17Z))  (cytosol)
   Genes: CylT000991-RA or CylT001422-RA or CylT010507-RA or CylT024966-RA
   Note: Reaction included by getModelFromHomology

447. Acyl-CoA: diacylglycerol acyltransferase (20:5(5Z,8Z,11Z,14Z,17Z)/20:5(5Z,8Z,11Z,14Z,17Z)/20:4(5Z,8Z,11Z,14Z))
   1,2-Diacyl-sn-glycerol(20:5(5Z,8Z,11Z,14Z,17Z)/20:5(5Z,8Z,11Z,14Z,17Z)) + C20:4-CoA => CoA + Triacylglycerol (20:5(5Z,8Z,11Z,14Z,17Z)/20:5(5Z,8Z,11Z,14Z,17Z)/20:4(5Z,8Z,11Z,14Z))  (cytosol)
   Genes: CylT000991-RA or CylT001422-RA or CylT010507-RA or CylT024966-RA
   Note: Reaction included by getModelFromHomology

448. Acyl-CoA: diacylglycerol acyltransferase (20:5(5Z,8Z,11Z,14Z,17Z)/20:5(5Z,8Z,11Z,14Z,17Z)/20:5(5Z,8Z,11Z,14Z,17Z))
   1,2-Diacyl-sn-glycerol(20:5(5Z,8Z,11Z,14Z,17Z)/20:5(5Z,8Z,11Z,14Z,17Z)) + Timnodonyl coenzyme A => CoA + Triacylglycerol (20:5(5Z,8Z,11Z,14Z,17Z)/20:5(5Z,8Z,11Z,14Z,17Z)/20:5(5Z,8Z,11Z,14Z,17Z))  (cytosol)
   Genes: CylT000991-RA or CylT001422-RA or CylT010507-RA or CylT024966-RA
   Note: Reaction included by getModelFromHomology

449. Diacylglycerol acylhydrolase (14:0/14:0)
   1,2-Diacyl-sn-glycerol (ditetradecanoyl, n-C14:0) + H2O => 1-acylglycerol (14:0) + H+ + Tetradecanoate (n-C14:0)  (cytosol)
   Genes: CylT006475-RA or CylT016048-RA or CylT016585-RA or CylT019863-RA or CylT019866-RA or CylT026847-RA or CylT026851-RA
   Note: Reaction included by getModelFromHomology

450. Diacylglycerol acylhydrolase (14:0/16:0)
   1,2-Diacyl-sn-glycerol(14:0/16:0) + H2O => 1-acylglycerol (14:0) + H+ + Hexadecanoate (n-C16:0)  (cytosol)
   Genes: CylT006475-RA or CylT016048-RA or CylT016585-RA or CylT019863-RA or CylT019866-RA or CylT026847-RA or CylT026851-RA
   Note: Reaction included by getModelFromHomology

451. Diacylglycerol acylhydrolase (14:0/16:1(9Z))
   1,2-Diacyl-sn-glycerol(14:0/16:1(9Z)) + H2O => 1-acylglycerol (14:0) + H+ + Hexadecenoate (n-C16:1)  (cytosol)
   Genes: CylT006475-RA or CylT016048-RA or CylT016585-RA or CylT019863-RA or CylT019866-RA or CylT026847-RA or CylT026851-RA
   Note: Reaction included by getModelFromHomology

452. Diacylglycerol acylhydrolase (14:0/18:0)
   1,2-Diacyl-sn-glycerol(14:0/18:0) + H2O => 1-acylglycerol (14:0) + H+ + Octadecanoate (n-C18:0)  (cytosol)
   Genes: CylT006475-RA or CylT016048-RA or CylT016585-RA or CylT019863-RA or CylT019866-RA or CylT026847-RA or CylT026851-RA
   Note: Reaction included by getModelFromHomology

453. Diacylglycerol acylhydrolase (14:0/18:1(9Z))
   1,2-Diacyl-sn-glycerol(14:0/18:1(9Z)) + H2O => 1-acylglycerol (14:0) + H+ + Octadecenoate (n-C18:1)  (cytosol)
   Genes: CylT006475-RA or CylT016048-RA or CylT016585-RA or CylT019863-RA or CylT019866-RA or CylT026847-RA or CylT026851-RA
   Note: Reaction included by getModelFromHomology

454. Diacylglycerol acylhydrolase (14:0/20:5(5Z,8Z,11Z,14Z,17Z))
   1,2-Diacyl-sn-glycerol(14:0/20:5(5Z,8Z,11Z,14Z,17Z)) + H2O => 1-acylglycerol (14:0) + H+ + Timnodonic acid C20:5, n-3  (cytosol)
   Genes: CylT006475-RA or CylT016048-RA or CylT016585-RA or CylT019863-RA or CylT019866-RA or CylT026847-RA or CylT026851-RA
   Note: Reaction included by getModelFromHomology

455. Diacylglycerol acylhydrolase (14:0/22:6(4Z,7Z,10Z,13Z,16Z,19Z))
   1,2-Diacyl-sn-glycerol(14:0/22:6(4Z,7Z,10Z,13Z,16Z,19Z)) + H2O => 1-acylglycerol (14:0) + Cervonic acid, C22:6 n-3 + H+  (cytosol)
   Genes: CylT006475-RA or CylT016048-RA or CylT016585-RA or CylT019863-RA or CylT019866-RA or CylT026847-RA or CylT026851-RA
   Note: Reaction included by getModelFromHomology

456. Diacylglycerol acylhydrolase (16:0/14:0)
   1,2-Diacyl-sn-glycerol(16:0/14:0) + H2O => 1-monoacylglycerol (16:0) + H+ + Tetradecanoate (n-C14:0)  (cytosol)
   Genes: CylT006475-RA or CylT016048-RA or CylT016585-RA or CylT019863-RA or CylT019866-RA or CylT026847-RA or CylT026851-RA
   Note: Reaction included by getModelFromHomology

457. Diacylglycerol acylhydrolase (16:0/16:0)
   1,2-Diacyl-sn-glycerol (dihexadecanoyl, n-C16:0) + H2O => 1-monoacylglycerol (16:0) + H+ + Hexadecanoate (n-C16:0)  (cytosol)
   Genes: CylT006475-RA or CylT016048-RA or CylT016585-RA or CylT019863-RA or CylT019866-RA or CylT026847-RA or CylT026851-RA
   Note: Reaction included by getModelFromHomology

458. Diacylglycerol acylhydrolase (16:0/16:1(9Z))
   1,2-Diacyl-sn-glycerol(16:0/16:1(9Z)) + H2O => 1-monoacylglycerol (16:0) + H+ + Hexadecenoate (n-C16:1)  (cytosol)
   Genes: CylT006475-RA or CylT016048-RA or CylT016585-RA or CylT019863-RA or CylT019866-RA or CylT026847-RA or CylT026851-RA
   Note: Reaction included by getModelFromHomology

459. Diacylglycerol acylhydrolase (16:0/18:0)
   1,2-Diacyl-sn-glycerol(16:0/18:0) + H2O => 1-monoacylglycerol (16:0) + H+ + Octadecanoate (n-C18:0)  (cytosol)
   Genes: CylT006475-RA or CylT016048-RA or CylT016585-RA or CylT019863-RA or CylT019866-RA or CylT026847-RA or CylT026851-RA
   Note: Reaction included by getModelFromHomology

460. Diacylglycerol acylhydrolase (16:0/18:1(9Z))
   1,2-Diacyl-sn-glycerol (1-hexadecanoyl,2-(9Z)-octadecenoyl, 16:0/18:1(9Z)) + H2O => 1-monoacylglycerol (16:0) + H+ + Octadecenoate (n-C18:1)  (cytosol)
   Genes: CylT006475-RA or CylT016048-RA or CylT016585-RA or CylT019863-RA or CylT019866-RA or CylT026847-RA or CylT026851-RA
   Note: Reaction included by getModelFromHomology

461. Diacylglycerol acylhydrolase (16:0/20:5(5Z,8Z,11Z,14Z,17Z))
   1,2-Diacyl-sn-glycerol(16:0/20:5(5Z,8Z,11Z,14Z,17Z)) + H2O => 1-monoacylglycerol (16:0) + H+ + Timnodonic acid C20:5, n-3  (cytosol)
   Genes: CylT006475-RA or CylT016048-RA or CylT016585-RA or CylT019863-RA or CylT019866-RA or CylT026847-RA or CylT026851-RA
   Note: Reaction included by getModelFromHomology

462. Diacylglycerol acylhydrolase (16:0/22:6(4Z,7Z,10Z,13Z,16Z,19Z))
   1,2-Diacyl-sn-glycerol(16:0/22:6(4Z,7Z,10Z,13Z,16Z,19Z)) + H2O => 1-monoacylglycerol (16:0) + Cervonic acid, C22:6 n-3 + H+  (cytosol)
   Genes: CylT006475-RA or CylT016048-RA or CylT016585-RA or CylT019863-RA or CylT019866-RA or CylT026847-RA or CylT026851-RA
   Note: Reaction included by getModelFromHomology

463. Diacylglycerol acylhydrolase (16:1(9Z)/14:0)
   1,2-Diacyl-sn-glycerol(16:1(9Z)/14:0) + H2O => 1-acylglycerol (16:1(9Z)) + H+ + Tetradecanoate (n-C14:0)  (cytosol)
   Genes: CylT006475-RA or CylT016048-RA or CylT016585-RA or CylT019863-RA or CylT019866-RA or CylT026847-RA or CylT026851-RA
   Note: Reaction included by getModelFromHomology

464. Diacylglycerol acylhydrolase (16:1(9Z)/16:0)
   1,2-Diacyl-sn-glycerol(16:1(9Z)/16:0) + H2O => 1-acylglycerol (16:1(9Z)) + H+ + Hexadecanoate (n-C16:0)  (cytosol)
   Genes: CylT006475-RA or CylT016048-RA or CylT016585-RA or CylT019863-RA or CylT019866-RA or CylT026847-RA or CylT026851-RA
   Note: Reaction included by getModelFromHomology

465. Diacylglycerol acylhydrolase (16:1(9Z)/16:1(9Z))
   1,2-Diacyl-sn-glycerol (dihexadec-9-enoyl, n-C16:1) + H2O => 1-acylglycerol (16:1(9Z)) + H+ + Hexadecenoate (n-C16:1)  (cytosol)
   Genes: CylT006475-RA or CylT016048-RA or CylT016585-RA or CylT019863-RA or CylT019866-RA or CylT026847-RA or CylT026851-RA
   Note: Reaction included by getModelFromHomology

466. Diacylglycerol acylhydrolase (16:1(9Z)/18:0)
   1,2-Diacyl-sn-glycerol(16:1(9Z)/18:0) + H2O => 1-acylglycerol (16:1(9Z)) + H+ + Octadecanoate (n-C18:0)  (cytosol)
   Genes: CylT006475-RA or CylT016048-RA or CylT016585-RA or CylT019863-RA or CylT019866-RA or CylT026847-RA or CylT026851-RA
   Note: Reaction included by getModelFromHomology

467. Diacylglycerol acylhydrolase (16:1(9Z)/18:1(9Z))
   1,2-Diacyl-sn-glycerol(16:1(9Z)/18:1(9Z)) + H2O => 1-acylglycerol (16:1(9Z)) + H+ + Octadecenoate (n-C18:1)  (cytosol)
   Genes: CylT006475-RA or CylT016048-RA or CylT016585-RA or CylT019863-RA or CylT019866-RA or CylT026847-RA or CylT026851-RA
   Note: Reaction included by getModelFromHomology

468. Diacylglycerol acylhydrolase (16:1(9Z)/20:5(5Z,8Z,11Z,14Z,17Z))
   1,2-Diacyl-sn-glycerol(16:1(9Z)/20:5(5Z,8Z,11Z,14Z,17Z)) + H2O => 1-acylglycerol (16:1(9Z)) + H+ + Timnodonic acid C20:5, n-3  (cytosol)
   Genes: CylT006475-RA or CylT016048-RA or CylT016585-RA or CylT019863-RA or CylT019866-RA or CylT026847-RA or CylT026851-RA
   Note: Reaction included by getModelFromHomology

469. Diacylglycerol acylhydrolase (16:1(9Z)/22:6(4Z,7Z,10Z,13Z,16Z,19Z))
   1,2-Diacyl-sn-glycerol(16:1(9Z)/22:6(4Z,7Z,10Z,13Z,16Z,19Z)) + H2O => 1-acylglycerol (16:1(9Z)) + Cervonic acid, C22:6 n-3 + H+  (cytosol)
   Genes: CylT006475-RA or CylT016048-RA or CylT016585-RA or CylT019863-RA or CylT019866-RA or CylT026847-RA or CylT026851-RA
   Note: Reaction included by getModelFromHomology

470. Diacylglycerol acylhydrolase (18:0/14:0)
   1,2-Diacyl-sn-glycerol(18:0/14:0) + H2O => 1-monoacylglycerol (18:0) + H+ + Tetradecanoate (n-C14:0)  (cytosol)
   Genes: CylT006475-RA or CylT016048-RA or CylT016585-RA or CylT019863-RA or CylT019866-RA or CylT026847-RA or CylT026851-RA
   Note: Reaction included by getModelFromHomology

471. Diacylglycerol acylhydrolase (18:0/16:0)
   1,2-Diacyl-sn-glycerol(18:0/16:0) + H2O => 1-monoacylglycerol (18:0) + H+ + Hexadecanoate (n-C16:0)  (cytosol)
   Genes: CylT006475-RA or CylT016048-RA or CylT016585-RA or CylT019863-RA or CylT019866-RA or CylT026847-RA or CylT026851-RA
   Note: Reaction included by getModelFromHomology

472. Diacylglycerol acylhydrolase (18:0/16:1(9Z))
   1,2-Diacyl-sn-glycerol(18:0/16:1(9Z)) + H2O => 1-monoacylglycerol (18:0) + H+ + Hexadecenoate (n-C16:1)  (cytosol)
   Genes: CylT006475-RA or CylT016048-RA or CylT016585-RA or CylT019863-RA or CylT019866-RA or CylT026847-RA or CylT026851-RA
   Note: Reaction included by getModelFromHomology

473. Diacylglycerol acylhydrolase (18:0/18:0)
   1,2-Diacyl-sn-glycerol (dioctadecanoyl, n-C18:0) + H2O => 1-monoacylglycerol (18:0) + H+ + Octadecanoate (n-C18:0)  (cytosol)
   Genes: CylT006475-RA or CylT016048-RA or CylT016585-RA or CylT019863-RA or CylT019866-RA or CylT026847-RA or CylT026851-RA
   Note: Reaction included by getModelFromHomology

474. Diacylglycerol acylhydrolase (18:0/18:1(9Z))
   1,2-Diacyl-sn-glycerol (1-octadecanoyl,2-(9Z)-octadecenoyl, 18:0/18:1(9Z)) + H2O => 1-monoacylglycerol (18:0) + H+ + Octadecenoate (n-C18:1)  (cytosol)
   Genes: CylT006475-RA or CylT016048-RA or CylT016585-RA or CylT019863-RA or CylT019866-RA or CylT026847-RA or CylT026851-RA
   Note: Reaction included by getModelFromHomology

475. Diacylglycerol acylhydrolase (18:0/20:5(5Z,8Z,11Z,14Z,17Z))
   1,2-Diacyl-sn-glycerol(18:0/20:5(5Z,8Z,11Z,14Z,17Z)) + H2O => 1-monoacylglycerol (18:0) + H+ + Timnodonic acid C20:5, n-3  (cytosol)
   Genes: CylT006475-RA or CylT016048-RA or CylT016585-RA or CylT019863-RA or CylT019866-RA or CylT026847-RA or CylT026851-RA
   Note: Reaction included by getModelFromHomology

476. Diacylglycerol acylhydrolase (18:0/22:6(4Z,7Z,10Z,13Z,16Z,19Z))
   1,2-Diacyl-sn-glycerol(18:0/22:6(4Z,7Z,10Z,13Z,16Z,19Z)) + H2O => 1-monoacylglycerol (18:0) + Cervonic acid, C22:6 n-3 + H+  (cytosol)
   Genes: CylT006475-RA or CylT016048-RA or CylT016585-RA or CylT019863-RA or CylT019866-RA or CylT026847-RA or CylT026851-RA
   Note: Reaction included by getModelFromHomology

477. Diacylglycerol acylhydrolase (18:1(9Z)/14:0)
   1,2-Diacyl-sn-glycerol(18:1(9Z)/14:0) + H2O => 1-monoacylglycerol (18:1(9Z)) + H+ + Tetradecanoate (n-C14:0)  (cytosol)
   Genes: CylT006475-RA or CylT016048-RA or CylT016585-RA or CylT019863-RA or CylT019866-RA or CylT026847-RA or CylT026851-RA
   Note: Reaction included by getModelFromHomology

478. Diacylglycerol acylhydrolase (18:1(9Z)/16:0)
   1,2-Diacyl-sn-glycerol (1-(9Z)-octadecenoyl,2-hexadecanoyl, 18:1(9Z)/16:0) + H2O => 1-monoacylglycerol (18:1(9Z)) + H+ + Hexadecanoate (n-C16:0)  (cytosol)
   Genes: CylT006475-RA or CylT016048-RA or CylT016585-RA or CylT019863-RA or CylT019866-RA or CylT026847-RA or CylT026851-RA
   Note: Reaction included by getModelFromHomology

479. Diacylglycerol acylhydrolase (18:1(9Z)/16:1(9Z))
   1,2-Diacyl-sn-glycerol (1-(9Z)-octadecenoyl,2-(9Z)-hexadecenoyl, 18:1(9Z)/16:1(9Z)) + H2O => 1-monoacylglycerol (18:1(9Z)) + H+ + Hexadecenoate (n-C16:1)  (cytosol)
   Genes: CylT006475-RA or CylT016048-RA or CylT016585-RA or CylT019863-RA or CylT019866-RA or CylT026847-RA or CylT026851-RA
   Note: Reaction included by getModelFromHomology

480. Diacylglycerol acylhydrolase (18:1(9Z)/18:0)
   1,2-Diacyl-sn-glycerol(18:1(9Z)/18:0) + H2O => 1-monoacylglycerol (18:1(9Z)) + H+ + Octadecanoate (n-C18:0)  (cytosol)
   Genes: CylT006475-RA or CylT016048-RA or CylT016585-RA or CylT019863-RA or CylT019866-RA or CylT026847-RA or CylT026851-RA
   Note: Reaction included by getModelFromHomology

481. Diacylglycerol acylhydrolase (18:1(9Z)/18:1(9Z))
   1,2-Diacyl-sn-glycerol (dioctadec-9-enoyl, n-C18 1) + H2O => 1-monoacylglycerol (18:1(9Z)) + H+ + Octadecenoate (n-C18:1)  (cytosol)
   Genes: CylT006475-RA or CylT016048-RA or CylT016585-RA or CylT019863-RA or CylT019866-RA or CylT026847-RA or CylT026851-RA
   Note: Reaction included by getModelFromHomology

482. Diacylglycerol acylhydrolase (18:1(9Z)/20:5(5Z,8Z,11Z,14Z,17Z))
   1,2-Diacyl-sn-glycerol(18:1(9Z)/20:5(5Z,8Z,11Z,14Z,17Z)) + H2O => 1-monoacylglycerol (18:1(9Z)) + H+ + Timnodonic acid C20:5, n-3  (cytosol)
   Genes: CylT006475-RA or CylT016048-RA or CylT016585-RA or CylT019863-RA or CylT019866-RA or CylT026847-RA or CylT026851-RA
   Note: Reaction included by getModelFromHomology

483. Diacylglycerol acylhydrolase (18:1(9Z)/22:6(4Z,7Z,10Z,13Z,16Z,19Z))
   1,2-Diacyl-sn-glycerol(18:1(9Z)/22:6(4Z,7Z,10Z,13Z,16Z,19Z)) + H2O => 1-monoacylglycerol (18:1(9Z)) + Cervonic acid, C22:6 n-3 + H+  (cytosol)
   Genes: CylT006475-RA or CylT016048-RA or CylT016585-RA or CylT019863-RA or CylT019866-RA or CylT026847-RA or CylT026851-RA
   Note: Reaction included by getModelFromHomology

484. Diacylglycerol acylhydrolase (20:5(5Z,8Z,11Z,14Z,17Z)/14:0)
   1,2-Diacyl-sn-glycerol(20:5(5Z,8Z,11Z,14Z,17Z)/14:0) + H2O => 1-acylglycerol (20:5(5Z,8Z,11Z,14Z,17Z)) + H+ + Tetradecanoate (n-C14:0)  (cytosol)
   Genes: CylT006475-RA or CylT016048-RA or CylT016585-RA or CylT019863-RA or CylT019866-RA or CylT026847-RA or CylT026851-RA
   Note: Reaction included by getModelFromHomology

485. Diacylglycerol acylhydrolase (20:5(5Z,8Z,11Z,14Z,17Z)/16:0)
   1,2-Diacyl-sn-glycerol(20:5(5Z,8Z,11Z,14Z,17Z)/16:0) + H2O => 1-acylglycerol (20:5(5Z,8Z,11Z,14Z,17Z)) + H+ + Hexadecanoate (n-C16:0)  (cytosol)
   Genes: CylT006475-RA or CylT016048-RA or CylT016585-RA or CylT019863-RA or CylT019866-RA or CylT026847-RA or CylT026851-RA
   Note: Reaction included by getModelFromHomology